Primary bile acid biosynthesis in Limosilactobacillus reuteri
Subsystem of Lactobacillus reuteri strain LTH2584 (Tjmoutinho/Lactobacillus), a genome-scale metabolic model of Limosilactobacillus reuteri. It holds 6 reactions and 3 genes.
The model file names no subsystems; reactions are grouped by the subsystem or pathway that their identifiers have in BiGG, VMH, KEGG or MetaCyc, so a group may be only a fragment of its pathway.

1. chenodeoxycholoyltaurine amidohydrolase, EC 3.5.1.24, 3.5.1.74
   H2O + Taurochenodeoxycholate ⇌ Taurine + Chenodiol  (cytosol)
   Genes: 1598__SBML_DOTZSBML_DOT__peg_._1558 or 1598__SBML_DOTZSBML_DOT__peg_._926

2. Taurocholate amidohydrolase, EC 3.5.1.24
   H2O + Taurocholate ⇌ Taurine + Cholate  (cytosol)
   Genes: 1598__SBML_DOTZSBML_DOT__peg_._1558 or 1598__SBML_DOTZSBML_DOT__peg_._926

3. Glycocholate amidohydrolase, EC 3.5.1.24
   H2O + Glycocholate ⇌ Glycine + Cholate  (cytosol)
   Genes: 1598__SBML_DOTZSBML_DOT__peg_._1558 or 1598__SBML_DOTZSBML_DOT__peg_._926

4. Glycochenodeoxycholate amidohydrolase, EC 3.5.1.24
   H2O + Glycochenodeoxycholate ⇌ Glycine + Chenodiol  (cytosol)
   Genes: 1598__SBML_DOTZSBML_DOT__peg_._1558 or 1598__SBML_DOTZSBML_DOT__peg_._926

5. 3alpha,7alpha,12alpha,24-tetrahydroxy-5beta-cholestanoyl-CoA:NAD+ oxidoreductase, EC 1.1.1.35
   NAD + 3alpha,7alpha,12alpha,24-Tetrahydroxy-5beta-cholestanoyl-CoA ⇌ NADH + H+ + 3alpha,7alpha,12alpha-Trihydroxy-5beta-24-oxocholestanoyl-CoA  (cytosol)
   Genes: 1598__SBML_DOTZSBML_DOT__peg_._124

6. 3alpha,7alpha,24-trihydroxy-5beta-cholestanoyl-CoA:NAD+ oxidoreductase, EC 1.1.1.35
   NAD + 3alpha,7alpha,24-Trihydroxy-5beta-cholestanoyl-CoA ⇌ NADH + H+ + 3alpha,7alpha-Dihydroxy-5beta-24-oxocholestanoyl-CoA  (cytosol)
   Genes: 1598__SBML_DOTZSBML_DOT__peg_._124